AGORA2 Helicobacter pylori CPY1662: genome-scale metabolic model of Helicobacter pylori CPY1662 (version 2.01)
AGORA2 reconstructs the metabolism of human-associated microbes: drafts from KBase/ModelSEED refined with the DEMETER pipeline (Heinken et al. 2023, PMID 36658342).

The model has 1287 reactions, 1333 metabolites and 606 genes. Metabolites by compartment: cytoplasm 1107, extracellular 113, periplasm 113.
Reactions are grouped by the subsystem they have in other AGORA2 strains.

Subsystems (reactions, genes):
- Transport, periplasmatic: 217, 0
- Glycerophospholipid metabolism: 142, 28
- Exchange/demand reaction: 128, 103
- Fatty acid synthesis: 99, 6
- Nucleotide interconversion: 52, 27
- Cell wall biosynthesis: 35, 25
- Lipopolysaccharide biosynthesis: 31, 20
- Folate metabolism: 25, 20
- Arginine and proline metabolism: 24, 31
- Glycolysis/gluconeogenesis: 21, 20
- Pentose phosphate pathway: 20, 16
- Ubiquinone and other terpenoid-quinone biosynthesis: 19, 8
- Peptide metabolism: 18, 3
- Xenobiotics metabolism: 18, 9
- Citric acid cycle: 15, 18
- Glycine, serine, alanine, and threonine metabolism: 15, 15
- NAD metabolism: 15, 11
- Terpenoid backbone biosynthesis: 14, 9
- Valine, leucine, and isoleucine metabolism: 13, 7
- Lysine metabolism: 12, 17
- Vitamin B6 metabolism: 12, 13
- Tryptophan metabolism: 12, 19
- Miscellaneous: 12, 19
- Flavonoid, isoflavonoid, and polyphenol metabolism: 12, 7
- CoA synthesis: 11, 10
- Purine synthesis: 11, 6
- Vitamin B2 metabolism: 11, 10
- Methionine and cysteine metabolism: 11, 11
- Purine catabolism: 10, 8
- Vitamin B12 metabolism: 10, 1
- Alanine and aspartate metabolism: 10, 10
- Phenylalanine metabolism: 10, 12
- Fatty acid oxidation: 9, 7
- Pyrimidine synthesis: 9, 11
- Respiration: 9, 7
- Fructose and mannose metabolism: 9, 12
- Glutathione metabolism: 8, 6
- Pyruvate metabolism: 8, 15
- Aminosugar metabolism: 8, 10
- Biotin metabolism: 8, 7
- Heme synthesis: 8, 8
- Pyrimidine catabolism: 7, 6
- Propanoate metabolism: 7, 10
- Glutamate metabolism: 7, 8
- Thiamine metabolism: 7, 10
- Tyrosine metabolism: 6, 6
- Pentose and glucuronate interconversions: 6, 7
- Sulfur metabolism: 5, 6
- Urea cycle: 5, 8
- Nucleotide sugar metabolism: 4, 3
- Phenylpropanoid biosynthesis: 4, 2
- Drug metabolism: 4, 1
- Galactose metabolism: 4, 7
- Cholesterol metabolism: 4, 3
- O-glycan degradation: 4, 1
- Vitamin A metabolism: 4, 4
- Unassigned: 4, 3
- Zeatin biosynthesis: 3, 3
- Beta-alanine metabolism: 3, 4
- N-glycan degradation: 3, 3
- Tetrahydrobiopterin metabolism: 3, 3
- Inositol phosphate metabolism: 3, 4
- ROS detoxification: 3, 8
- Ascorbate and aldarate metabolism: 2, 3
- Benzoate degradation: 2, 2
- Aminobenzoate degradation: 2, 2
- Nucleotide salvage pathway: 2, 3
- Atrazine degradation: 2, 2
- Squalene and cholesterol synthesis: 2, 3
- Methane metabolism: 2, 1
- Bile acid metabolism: 2, 0
- tRNA Charging: 2, 3
- Glyoxylate and dicarboxylate metabolism: 2, 1
- Selenoamino acid metabolism: 2, 2
- Histidine metabolism: 2, 3
- Taurine and hypotaurine metabolism: 2, 4
- Limonene and pinene degradation: 2, 2
- Butanoate metabolism: 1, 2
- Carbon fixation pathways in prokaryotes: 1, 2
- Plant polysaccharide degradation: 1, 1
- Steroid metabolism: 1, 1
- Transport, extracellular: 1, 0
- C5-branched dibasic acid metabolism: 1, 2
- Geraniol degradation: 1, 2
- Sphingolipid metabolism: 1, 1
- Histone phosphorylation: 1, 2
- Naphthalene degradation: 1, 1
- Cyanoamino acid metabolism: 1, 2
- Oxidative phosphorylation: 1, 2
- Starch and sucrose metabolism: 1, 1
- Isoquinoline alkaloid biosynthesis: 1, 1
- Others: 1, 1
- CoA catabolism: 1, 2
- Bile acid synthesis: 1, 1
- Reactions with no subsystem: 1, 0